Cholinephosphotransferase 1 (gene CHPT1, UniProt Q8WUD6, HMDBP02855, locus 12q); also called AAPT1-like protein, Diacylglycerol cholinephosphotransferase 1, hCPT1 (part 3 of 12)

Organism: Homo sapiens

Associated metabolites
PC(20:3(5Z,8Z,11Z)/22:5(4Z,7Z,10Z,13Z,16Z)); PC(20:3(5Z,8Z,11Z)/22:5(7Z,10Z,13Z,16Z,19Z)); PC(20:3(5Z,8Z,11Z)/22:6(4Z,7Z,10Z,13Z,16Z,19Z)); PC(20:3(5Z,8Z,11Z)/24:0); PC(20:3(5Z,8Z,11Z)/24:1(15Z)); PC(20:3(5Z,8Z,11Z)/P-16:0); PC(20:3(5Z,8Z,11Z)/P-18:0); PC(20:3(5Z,8Z,11Z)/P-18:1(11Z)); PC(20:3(5Z,8Z,11Z)/P-18:1(9Z)); PC(20:3(8Z,11Z,14Z)/14:0); PC(20:3(8Z,11Z,14Z)/14:1(9Z)); PC(20:3(8Z,11Z,14Z)/15:0); PC(20:3(8Z,11Z,14Z)/16:0); PC(20:3(8Z,11Z,14Z)/16:1(9Z)); PC(20:3(8Z,11Z,14Z)/18:0); PC(20:3(8Z,11Z,14Z)/18:1(11Z)); PC(20:3(8Z,11Z,14Z)/18:1(9Z)); PC(20:3(8Z,11Z,14Z)/18:2(9Z,12Z)); PC(20:3(8Z,11Z,14Z)/18:3(6Z,9Z,12Z)); PC(20:3(8Z,11Z,14Z)/18:3(9Z,12Z,15Z)); PC(20:3(8Z,11Z,14Z)/18:4(6Z,9Z,12Z,15Z)); PC(20:3(8Z,11Z,14Z)/20:0); PC(20:3(8Z,11Z,14Z)/20:2(11Z,14Z)); PC(20:3(8Z,11Z,14Z)/20:3(5Z,8Z,11Z)); PC(20:3(8Z,11Z,14Z)/20:3(8Z,11Z,14Z)); PC(20:3(8Z,11Z,14Z)/20:4(5Z,8Z,11Z,14Z)); PC(20:3(8Z,11Z,14Z)/20:4(8Z,11Z,14Z,17Z)); PC(20:3(8Z,11Z,14Z)/20:5(5Z,8Z,11Z,14Z,17Z)); PC(20:3(8Z,11Z,14Z)/22:0); PC(20:3(8Z,11Z,14Z)/22:1(13Z)); PC(20:3(8Z,11Z,14Z)/22:2(13Z,16Z)); PC(20:3(8Z,11Z,14Z)/22:4(7Z,10Z,13Z,16Z)); PC(20:3(8Z,11Z,14Z)/22:5(4Z,7Z,10Z,13Z,16Z)); PC(20:3(8Z,11Z,14Z)/22:5(7Z,10Z,13Z,16Z,19Z)); PC(20:3(8Z,11Z,14Z)/22:6(4Z,7Z,10Z,13Z,16Z,19Z)); PC(20:3(8Z,11Z,14Z)/24:0); PC(20:3(8Z,11Z,14Z)/24:1(15Z)); PC(20:3(8Z,11Z,14Z)/P-16:0); PC(20:3(8Z,11Z,14Z)/P-18:0); PC(20:3(8Z,11Z,14Z)/P-18:1(11Z)); PC(20:3(8Z,11Z,14Z)/P-18:1(9Z)); PC(20:4(5Z,8Z,11Z,14Z)/14:0); PC(20:4(5Z,8Z,11Z,14Z)/14:1(9Z)); PC(20:4(5Z,8Z,11Z,14Z)/15:0); PC(20:4(5Z,8Z,11Z,14Z)/16:0); PC(20:4(5Z,8Z,11Z,14Z)/16:1(9Z)); PC(20:4(5Z,8Z,11Z,14Z)/18:0); PC(20:4(5Z,8Z,11Z,14Z)/18:1(11Z)); PC(20:4(5Z,8Z,11Z,14Z)/18:1(9Z)); PC(20:4(5Z,8Z,11Z,14Z)/18:2(9Z,12Z)); PC(20:4(5Z,8Z,11Z,14Z)/18:3(6Z,9Z,12Z)); PC(20:4(5Z,8Z,11Z,14Z)/18:3(9Z,12Z,15Z)); PC(20:4(5Z,8Z,11Z,14Z)/18:4(6Z,9Z,12Z,15Z)); PC(20:4(5Z,8Z,11Z,14Z)/20:0); PC(20:4(5Z,8Z,11Z,14Z)/20:1(11Z)); PC(20:4(5Z,8Z,11Z,14Z)/20:2(11Z,14Z)); PC(20:4(5Z,8Z,11Z,14Z)/20:3(5Z,8Z,11Z)); PC(20:4(5Z,8Z,11Z,14Z)/20:3(8Z,11Z,14Z)); PC(20:4(5Z,8Z,11Z,14Z)/20:4(5Z,8Z,11Z,14Z)); PC(20:4(5Z,8Z,11Z,14Z)/20:4(8Z,11Z,14Z,17Z)); PC(20:4(5Z,8Z,11Z,14Z)/20:5(5Z,8Z,11Z,14Z,17Z)); PC(20:4(5Z,8Z,11Z,14Z)/22:0); PC(20:4(5Z,8Z,11Z,14Z)/22:1(13Z)); PC(20:4(5Z,8Z,11Z,14Z)/22:2(13Z,16Z)); PC(20:4(5Z,8Z,11Z,14Z)/22:4(7Z,10Z,13Z,16Z)); PC(20:4(5Z,8Z,11Z,14Z)/22:5(4Z,7Z,10Z,13Z,16Z)); PC(20:4(5Z,8Z,11Z,14Z)/22:5(7Z,10Z,13Z,16Z,19Z)); PC(20:4(5Z,8Z,11Z,14Z)/22:6(4Z,7Z,10Z,13Z,16Z,19Z)); PC(20:4(5Z,8Z,11Z,14Z)/24:0); PC(20:4(5Z,8Z,11Z,14Z)/24:1(15Z)); PC(20:4(5Z,8Z,11Z,14Z)/P-16:0); PC(20:4(5Z,8Z,11Z,14Z)/P-18:0); PC(20:4(5Z,8Z,11Z,14Z)/P-18:1(11Z)); PC(20:4(5Z,8Z,11Z,14Z)/P-18:1(9Z)); PC(20:4(8Z,11Z,14Z,17Z)/14:0); PC(20:4(8Z,11Z,14Z,17Z)/14:1(9Z)); PC(20:4(8Z,11Z,14Z,17Z)/15:0); PC(20:4(8Z,11Z,14Z,17Z)/16:0); PC(20:4(8Z,11Z,14Z,17Z)/16:1(9Z)); PC(20:4(8Z,11Z,14Z,17Z)/18:0); PC(20:4(8Z,11Z,14Z,17Z)/18:1(11Z)); PC(20:4(8Z,11Z,14Z,17Z)/18:1(9Z)); PC(20:4(8Z,11Z,14Z,17Z)/18:2(9Z,12Z)); PC(20:4(8Z,11Z,14Z,17Z)/18:3(6Z,9Z,12Z)); PC(20:4(8Z,11Z,14Z,17Z)/18:3(9Z,12Z,15Z)); PC(20:4(8Z,11Z,14Z,17Z)/18:4(6Z,9Z,12Z,15Z)); PC(20:4(8Z,11Z,14Z,17Z)/20:0); PC(20:4(8Z,11Z,14Z,17Z)/20:1(11Z)); PC(20:4(8Z,11Z,14Z,17Z)/20:2(11Z,14Z)); PC(20:4(8Z,11Z,14Z,17Z)/20:3(5Z,8Z,11Z)); PC(20:4(8Z,11Z,14Z,17Z)/20:3(8Z,11Z,14Z)); PC(20:4(8Z,11Z,14Z,17Z)/20:4(5Z,8Z,11Z,14Z)); PC(20:4(8Z,11Z,14Z,17Z)/20:4(8Z,11Z,14Z,17Z)); PC(20:4(8Z,11Z,14Z,17Z)/20:5(5Z,8Z,11Z,14Z,17Z)); PC(20:4(8Z,11Z,14Z,17Z)/22:0); PC(20:4(8Z,11Z,14Z,17Z)/22:1(13Z)); PC(20:4(8Z,11Z,14Z,17Z)/22:2(13Z,16Z)); PC(20:4(8Z,11Z,14Z,17Z)/22:4(7Z,10Z,13Z,16Z)); PC(20:4(8Z,11Z,14Z,17Z)/22:5(4Z,7Z,10Z,13Z,16Z)); PC(20:4(8Z,11Z,14Z,17Z)/22:5(7Z,10Z,13Z,16Z,19Z)); PC(20:4(8Z,11Z,14Z,17Z)/22:6(4Z,7Z,10Z,13Z,16Z,19Z)); PC(20:4(8Z,11Z,14Z,17Z)/24:0); PC(20:4(8Z,11Z,14Z,17Z)/24:1(15Z)); PC(20:4(8Z,11Z,14Z,17Z)/P-16:0); PC(20:4(8Z,11Z,14Z,17Z)/P-18:0); PC(20:4(8Z,11Z,14Z,17Z)/P-18:1(11Z)); PC(20:4(8Z,11Z,14Z,17Z)/P-18:1(9Z)); PC(20:5(5Z,8Z,11Z,14Z,17Z)/14:0); PC(20:5(5Z,8Z,11Z,14Z,17Z)/14:1(9Z)); PC(20:5(5Z,8Z,11Z,14Z,17Z)/15:0); PC(20:5(5Z,8Z,11Z,14Z,17Z)/16:0); PC(20:5(5Z,8Z,11Z,14Z,17Z)/16:1(9Z)); PC(20:5(5Z,8Z,11Z,14Z,17Z)/18:0); PC(20:5(5Z,8Z,11Z,14Z,17Z)/18:1(11Z)); PC(20:5(5Z,8Z,11Z,14Z,17Z)/18:1(9Z)); PC(20:5(5Z,8Z,11Z,14Z,17Z)/18:2(9Z,12Z)); PC(20:5(5Z,8Z,11Z,14Z,17Z)/18:3(6Z,9Z,12Z)); PC(20:5(5Z,8Z,11Z,14Z,17Z)/18:3(9Z,12Z,15Z)); PC(20:5(5Z,8Z,11Z,14Z,17Z)/18:4(6Z,9Z,12Z,15Z)); PC(20:5(5Z,8Z,11Z,14Z,17Z)/20:0); PC(20:5(5Z,8Z,11Z,14Z,17Z)/20:1(11Z)); PC(20:5(5Z,8Z,11Z,14Z,17Z)/20:2(11Z,14Z)); PC(20:5(5Z,8Z,11Z,14Z,17Z)/20:3(5Z,8Z,11Z)); PC(20:5(5Z,8Z,11Z,14Z,17Z)/20:3(8Z,11Z,14Z)); PC(20:5(5Z,8Z,11Z,14Z,17Z)/20:4(5Z,8Z,11Z,14Z)); PC(20:5(5Z,8Z,11Z,14Z,17Z)/20:4(8Z,11Z,14Z,17Z)); PC(20:5(5Z,8Z,11Z,14Z,17Z)/20:5(5Z,8Z,11Z,14Z,17Z)); PC(20:5(5Z,8Z,11Z,14Z,17Z)/22:0); PC(20:5(5Z,8Z,11Z,14Z,17Z)/22:1(13Z)); PC(20:5(5Z,8Z,11Z,14Z,17Z)/22:2(13Z,16Z)); PC(20:5(5Z,8Z,11Z,14Z,17Z)/22:4(7Z,10Z,13Z,16Z)); PC(20:5(5Z,8Z,11Z,14Z,17Z)/22:5(4Z,7Z,10Z,13Z,16Z)); PC(20:5(5Z,8Z,11Z,14Z,17Z)/22:5(7Z,10Z,13Z,16Z,19Z)); PC(20:5(5Z,8Z,11Z,14Z,17Z)/22:6(4Z,7Z,10Z,13Z,16Z,19Z)); PC(20:5(5Z,8Z,11Z,14Z,17Z)/24:0); PC(20:5(5Z,8Z,11Z,14Z,17Z)/24:1(15Z)); PC(20:5(5Z,8Z,11Z,14Z,17Z)/P-16:0); PC(20:5(5Z,8Z,11Z,14Z,17Z)/P-18:0); PC(20:5(5Z,8Z,11Z,14Z,17Z)/P-18:1(11Z)); PC(20:5(5Z,8Z,11Z,14Z,17Z)/P-18:1(9Z)); PC(22:0/14:0); PC(22:0/14:1(9Z)); PC(22:0/15:0); PC(22:0/16:0); PC(22:0/16:1(9Z)); PC(22:0/18:0); PC(22:0/18:1(11Z)); PC(22:0/18:1(9Z)); PC(22:0/18:2(9Z,12Z)); PC(22:0/18:3(6Z,9Z,12Z)); PC(22:0/18:3(9Z,12Z,15Z)); PC(22:0/18:4(6Z,9Z,12Z,15Z)); PC(22:0/20:0); PC(22:0/20:1(11Z)); PC(22:0/20:2(11Z,14Z)); PC(22:0/20:3(5Z,8Z,11Z)); PC(22:0/20:3(8Z,11Z,14Z)); PC(22:0/20:4(5Z,8Z,11Z,14Z)); PC(22:0/20:4(8Z,11Z,14Z,17Z)); PC(22:0/20:5(5Z,8Z,11Z,14Z,17Z)); PC(22:0/22:0); PC(22:0/22:1(13Z)); PC(22:0/22:2(13Z,16Z)); PC(22:0/22:4(7Z,10Z,13Z,16Z)); PC(22:0/22:5(4Z,7Z,10Z,13Z,16Z)); PC(22:0/22:5(7Z,10Z,13Z,16Z,19Z)); PC(22:0/22:6(4Z,7Z,10Z,13Z,16Z,19Z)); PC(22:0/24:0); PC(22:0/24:1(15Z)); PC(22:0/P-16:0); PC(22:0/P-18:0); PC(22:0/P-18:1(11Z)); PC(22:0/P-18:1(9Z)); PC(22:1(13Z)/14:0); PC(22:1(13Z)/14:1(9Z)); PC(22:1(13Z)/15:0); PC(22:1(13Z)/16:0); PC(22:1(13Z)/16:1(9Z)); PC(22:1(13Z)/18:0); PC(22:1(13Z)/18:1(9Z)); PC(22:1(13Z)/18:2(9Z,12Z)); PC(22:1(13Z)/18:3(6Z,9Z,12Z)); PC(22:1(13Z)/18:3(9Z,12Z,15Z)); PC(22:1(13Z)/18:4(6Z,9Z,12Z,15Z)); PC(22:1(13Z)/20:0); PC(22:1(13Z)/20:1(11Z)); PC(22:1(13Z)/20:2(11Z,14Z)); PC(22:1(13Z)/20:3(5Z,8Z,11Z)); PC(22:1(13Z)/20:3(8Z,11Z,14Z)); PC(22:1(13Z)/20:4(5Z,8Z,11Z,14Z)); PC(22:1(13Z)/20:4(8Z,11Z,14Z,17Z)); PC(22:1(13Z)/20:5(5Z,8Z,11Z,14Z,17Z)); PC(22:1(13Z)/22:0); PC(22:1(13Z)/22:1(13Z)); PC(22:1(13Z)/22:2(13Z,16Z)); PC(22:1(13Z)/22:4(7Z,10Z,13Z,16Z)); PC(22:1(13Z)/22:5(4Z,7Z,10Z,13Z,16Z)); PC(22:1(13Z)/22:5(7Z,10Z,13Z,16Z,19Z)); PC(22:1(13Z)/22:6(4Z,7Z,10Z,13Z,16Z,19Z)); PC(22:1(13Z)/24:0); PC(22:1(13Z)/24:1(15Z)); PC(22:1(13Z)/P-16:0); PC(22:1(13Z)/P-18:0); PC(22:1(13Z)/P-18:1(11Z)); PC(22:1(13Z)/P-18:1(9Z)); PC(22:2(13Z,16Z)/14:0); PC(22:2(13Z,16Z)/14:1(9Z)); PC(22:2(13Z,16Z)/15:0); PC(22:2(13Z,16Z)/16:0); PC(22:2(13Z,16Z)/16:1(9Z)); PC(22:2(13Z,16Z)/18:0); PC(22:2(13Z,16Z)/18:1(11Z)); PC(22:2(13Z,16Z)/18:1(9Z)); PC(22:2(13Z,16Z)/18:2(9Z,12Z)); PC(22:2(13Z,16Z)/18:3(6Z,9Z,12Z)); PC(22:2(13Z,16Z)/18:3(9Z,12Z,15Z)); PC(22:2(13Z,16Z)/18:4(6Z,9Z,12Z,15Z)); PC(22:2(13Z,16Z)/20:0); PC(22:2(13Z,16Z)/20:1(11Z)); PC(22:2(13Z,16Z)/20:2(11Z,14Z)); PC(22:2(13Z,16Z)/20:3(5Z,8Z,11Z)); PC(22:2(13Z,16Z)/20:3(8Z,11Z,14Z)); PC(22:2(13Z,16Z)/20:4(5Z,8Z,11Z,14Z)); PC(22:2(13Z,16Z)/20:4(8Z,11Z,14Z,17Z)); PC(22:2(13Z,16Z)/20:5(5Z,8Z,11Z,14Z,17Z)); PC(22:2(13Z,16Z)/22:0); PC(22:2(13Z,16Z)/22:1(13Z)); PC(22:2(13Z,16Z)/22:2(13Z,16Z)); PC(22:2(13Z,16Z)/22:4(7Z,10Z,13Z,16Z)); PC(22:2(13Z,16Z)/22:5(4Z,7Z,10Z,13Z,16Z)); PC(22:2(13Z,16Z)/22:5(7Z,10Z,13Z,16Z,19Z)); PC(22:2(13Z,16Z)/22:6(4Z,7Z,10Z,13Z,16Z,19Z)); PC(22:2(13Z,16Z)/24:0); PC(22:2(13Z,16Z)/24:1(15Z)); PC(22:2(13Z,16Z)/P-16:0); PC(22:2(13Z,16Z)/P-18:0); PC(22:2(13Z,16Z)/P-18:1(11Z)); PC(22:2(13Z,16Z)/P-18:1(9Z)); PC(22:4(7Z,10Z,13Z,16Z)/14:0); PC(22:4(7Z,10Z,13Z,16Z)/14:1(9Z)); PC(22:4(7Z,10Z,13Z,16Z)/15:0); PC(22:4(7Z,10Z,13Z,16Z)/16:0); PC(22:4(7Z,10Z,13Z,16Z)/16:1(9Z)); PC(22:4(7Z,10Z,13Z,16Z)/18:0); PC(22:4(7Z,10Z,13Z,16Z)/18:1(11Z)); PC(22:4(7Z,10Z,13Z,16Z)/18:1(9Z)); PC(22:4(7Z,10Z,13Z,16Z)/18:2(9Z,12Z)); PC(22:4(7Z,10Z,13Z,16Z)/18:3(6Z,9Z,12Z)); PC(22:4(7Z,10Z,13Z,16Z)/18:3(9Z,12Z,15Z)); PC(22:4(7Z,10Z,13Z,16Z)/18:4(6Z,9Z,12Z,15Z)); PC(22:4(7Z,10Z,13Z,16Z)/20:0); PC(22:4(7Z,10Z,13Z,16Z)/20:1(11Z)); PC(22:4(7Z,10Z,13Z,16Z)/20:2(11Z,14Z)); PC(22:4(7Z,10Z,13Z,16Z)/20:3(5Z,8Z,11Z)); PC(22:4(7Z,10Z,13Z,16Z)/20:3(8Z,11Z,14Z)); PC(22:4(7Z,10Z,13Z,16Z)/20:4(5Z,8Z,11Z,14Z)); PC(22:4(7Z,10Z,13Z,16Z)/20:4(8Z,11Z,14Z,17Z)); PC(22:4(7Z,10Z,13Z,16Z)/20:5(5Z,8Z,11Z,14Z,17Z)); PC(22:4(7Z,10Z,13Z,16Z)/22:0); PC(22:4(7Z,10Z,13Z,16Z)/22:1(13Z)); PC(22:4(7Z,10Z,13Z,16Z)/22:2(13Z,16Z)); PC(22:4(7Z,10Z,13Z,16Z)/22:4(7Z,10Z,13Z,16Z)); PC(22:4(7Z,10Z,13Z,16Z)/22:5(4Z,7Z,10Z,13Z,16Z)); PC(22:4(7Z,10Z,13Z,16Z)/22:5(7Z,10Z,13Z,16Z,19Z)); PC(22:4(7Z,10Z,13Z,16Z)/22:6(4Z,7Z,10Z,13Z,16Z,19Z)); PC(22:4(7Z,10Z,13Z,16Z)/24:0); PC(22:4(7Z,10Z,13Z,16Z)/24:1(15Z)); PC(22:4(7Z,10Z,13Z,16Z)/P-16:0); PC(22:4(7Z,10Z,13Z,16Z)/P-18:0); PC(22:4(7Z,10Z,13Z,16Z)/P-18:1(11Z)); PC(22:4(7Z,10Z,13Z,16Z)/P-18:1(9Z)); PC(22:5(4Z,7Z,10Z,13Z,16Z)/14:0); PC(22:5(4Z,7Z,10Z,13Z,16Z)/14:1(9Z)); PC(22:5(4Z,7Z,10Z,13Z,16Z)/15:0); PC(22:5(4Z,7Z,10Z,13Z,16Z)/16:0); PC(22:5(4Z,7Z,10Z,13Z,16Z)/16:1(9Z)); PC(22:5(4Z,7Z,10Z,13Z,16Z)/18:0); PC(22:5(4Z,7Z,10Z,13Z,16Z)/18:1(11Z)); PC(22:5(4Z,7Z,10Z,13Z,16Z)/18:1(9Z)); PC(22:5(4Z,7Z,10Z,13Z,16Z)/18:2(9Z,12Z)); PC(22:5(4Z,7Z,10Z,13Z,16Z)/18:3(6Z,9Z,12Z)); PC(22:5(4Z,7Z,10Z,13Z,16Z)/18:3(9Z,12Z,15Z)); PC(22:5(4Z,7Z,10Z,13Z,16Z)/18:4(6Z,9Z,12Z,15Z)); PC(22:5(4Z,7Z,10Z,13Z,16Z)/20:0); PC(22:5(4Z,7Z,10Z,13Z,16Z)/20:1(11Z)); PC(22:5(4Z,7Z,10Z,13Z,16Z)/20:2(11Z,14Z)); PC(22:5(4Z,7Z,10Z,13Z,16Z)/20:3(5Z,8Z,11Z)); PC(22:5(4Z,7Z,10Z,13Z,16Z)/20:3(8Z,11Z,14Z)); PC(22:5(4Z,7Z,10Z,13Z,16Z)/20:4(5Z,8Z,11Z,14Z)); PC(22:5(4Z,7Z,10Z,13Z,16Z)/20:4(8Z,11Z,14Z,17Z)); PC(22:5(4Z,7Z,10Z,13Z,16Z)/20:5(5Z,8Z,11Z,14Z,17Z)); PC(22:5(4Z,7Z,10Z,13Z,16Z)/22:0); PC(22:5(4Z,7Z,10Z,13Z,16Z)/22:1(13Z)); PC(22:5(4Z,7Z,10Z,13Z,16Z)/22:2(13Z,16Z)); PC(22:5(4Z,7Z,10Z,13Z,16Z)/22:4(7Z,10Z,13Z,16Z)); PC(22:5(4Z,7Z,10Z,13Z,16Z)/22:5(4Z,7Z,10Z,13Z,16Z)); PC(22:5(4Z,7Z,10Z,13Z,16Z)/22:5(7Z,10Z,13Z,16Z,19Z)); PC(22:5(4Z,7Z,10Z,13Z,16Z)/22:6(4Z,7Z,10Z,13Z,16Z,19Z)); PC(22:5(4Z,7Z,10Z,13Z,16Z)/24:0); PC(22:5(4Z,7Z,10Z,13Z,16Z)/24:1(15Z)); PC(22:5(4Z,7Z,10Z,13Z,16Z)/P-16:0); PC(22:5(4Z,7Z,10Z,13Z,16Z)/P-18:0); PC(22:5(4Z,7Z,10Z,13Z,16Z)/P-18:1(11Z)); PC(22:5(4Z,7Z,10Z,13Z,16Z)/P-18:1(9Z)); PC(22:5(7Z,10Z,13Z,16Z,19Z)/14:0); PC(22:5(7Z,10Z,13Z,16Z,19Z)/14:1(9Z)); PC(22:5(7Z,10Z,13Z,16Z,19Z)/15:0); PC(22:5(7Z,10Z,13Z,16Z,19Z)/16:0); PC(22:5(7Z,10Z,13Z,16Z,19Z)/16:1(9Z)); PC(22:5(7Z,10Z,13Z,16Z,19Z)/18:0); PC(22:5(7Z,10Z,13Z,16Z,19Z)/18:1(11Z)); PC(22:5(7Z,10Z,13Z,16Z,19Z)/18:1(9Z)); PC(22:5(7Z,10Z,13Z,16Z,19Z)/18:2(9Z,12Z)); PC(22:5(7Z,10Z,13Z,16Z,19Z)/18:3(6Z,9Z,12Z)); PC(22:5(7Z,10Z,13Z,16Z,19Z)/18:3(9Z,12Z,15Z)); PC(22:5(7Z,10Z,13Z,16Z,19Z)/18:4(6Z,9Z,12Z,15Z)); PC(22:5(7Z,10Z,13Z,16Z,19Z)/20:0); PC(22:5(7Z,10Z,13Z,16Z,19Z)/20:1(11Z)); PC(22:5(7Z,10Z,13Z,16Z,19Z)/20:2(11Z,14Z)); PC(22:5(7Z,10Z,13Z,16Z,19Z)/20:3(5Z,8Z,11Z)); PC(22:5(7Z,10Z,13Z,16Z,19Z)/20:3(8Z,11Z,14Z)); PC(22:5(7Z,10Z,13Z,16Z,19Z)/20:4(5Z,8Z,11Z,14Z)); PC(22:5(7Z,10Z,13Z,16Z,19Z)/20:4(8Z,11Z,14Z,17Z)); PC(22:5(7Z,10Z,13Z,16Z,19Z)/20:5(5Z,8Z,11Z,14Z,17Z)); PC(22:5(7Z,10Z,13Z,16Z,19Z)/22:0); PC(22:5(7Z,10Z,13Z,16Z,19Z)/22:1(13Z)); PC(22:5(7Z,10Z,13Z,16Z,19Z)/22:2(13Z,16Z)); PC(22:5(7Z,10Z,13Z,16Z,19Z)/22:4(7Z,10Z,13Z,16Z)); PC(22:5(7Z,10Z,13Z,16Z,19Z)/22:5(4Z,7Z,10Z,13Z,16Z)); PC(22:5(7Z,10Z,13Z,16Z,19Z)/22:5(7Z,10Z,13Z,16Z,19Z)); PC(22:5(7Z,10Z,13Z,16Z,19Z)/22:6(4Z,7Z,10Z,13Z,16Z,19Z)); PC(22:5(7Z,10Z,13Z,16Z,19Z)/24:0); PC(22:5(7Z,10Z,13Z,16Z,19Z)/24:1(15Z)); PC(22:5(7Z,10Z,13Z,16Z,19Z)/P-16:0); PC(22:5(7Z,10Z,13Z,16Z,19Z)/P-18:0); PC(22:5(7Z,10Z,13Z,16Z,19Z)/P-18:1(11Z)); PC(22:5(7Z,10Z,13Z,16Z,19Z)/P-18:1(9Z)); PC(22:6(4Z,7Z,10Z,13Z,16Z,19Z)/14:0); PC(22:6(4Z,7Z,10Z,13Z,16Z,19Z)/14:1(9Z)); PC(22:6(4Z,7Z,10Z,13Z,16Z,19Z)/15:0); PC(22:6(4Z,7Z,10Z,13Z,16Z,19Z)/16:0); PC(22:6(4Z,7Z,10Z,13Z,16Z,19Z)/16:1(9Z)); PC(22:6(4Z,7Z,10Z,13Z,16Z,19Z)/18:0); PC(22:6(4Z,7Z,10Z,13Z,16Z,19Z)/18:1(11Z)); PC(22:6(4Z,7Z,10Z,13Z,16Z,19Z)/18:1(9Z)); PC(22:6(4Z,7Z,10Z,13Z,16Z,19Z)/18:2(9Z,12Z)); PC(22:6(4Z,7Z,10Z,13Z,16Z,19Z)/18:3(6Z,9Z,12Z)); PC(22:6(4Z,7Z,10Z,13Z,16Z,19Z)/18:3(9Z,12Z,15Z)); PC(22:6(4Z,7Z,10Z,13Z,16Z,19Z)/18:4(6Z,9Z,12Z,15Z)); PC(22:6(4Z,7Z,10Z,13Z,16Z,19Z)/20:0); PC(22:6(4Z,7Z,10Z,13Z,16Z,19Z)/20:1(11Z)); PC(22:6(4Z,7Z,10Z,13Z,16Z,19Z)/20:2(11Z,14Z)); PC(22:6(4Z,7Z,10Z,13Z,16Z,19Z)/20:3(5Z,8Z,11Z)); PC(22:6(4Z,7Z,10Z,13Z,16Z,19Z)/20:3(8Z,11Z,14Z)); PC(22:6(4Z,7Z,10Z,13Z,16Z,19Z)/20:4(5Z,8Z,11Z,14Z)); PC(22:6(4Z,7Z,10Z,13Z,16Z,19Z)/20:4(8Z,11Z,14Z,17Z)); PC(22:6(4Z,7Z,10Z,13Z,16Z,19Z)/20:5(5Z,8Z,11Z,14Z,17Z)); PC(22:6(4Z,7Z,10Z,13Z,16Z,19Z)/22:0); PC(22:6(4Z,7Z,10Z,13Z,16Z,19Z)/22:1(13Z)); PC(22:6(4Z,7Z,10Z,13Z,16Z,19Z)/22:2(13Z,16Z)); PC(22:6(4Z,7Z,10Z,13Z,16Z,19Z)/22:4(7Z,10Z,13Z,16Z)); PC(22:6(4Z,7Z,10Z,13Z,16Z,19Z)/22:5(4Z,7Z,10Z,13Z,16Z)); PC(22:6(4Z,7Z,10Z,13Z,16Z,19Z)/22:5(7Z,10Z,13Z,16Z,19Z)); PC(22:6(4Z,7Z,10Z,13Z,16Z,19Z)/22:6(4Z,7Z,10Z,13Z,16Z,19Z)); PC(22:6(4Z,7Z,10Z,13Z,16Z,19Z)/24:0); PC(22:6(4Z,7Z,10Z,13Z,16Z,19Z)/24:1(15Z)); PC(22:6(4Z,7Z,10Z,13Z,16Z,19Z)/P-16:0); PC(22:6(4Z,7Z,10Z,13Z,16Z,19Z)/P-18:0); PC(22:6(4Z,7Z,10Z,13Z,16Z,19Z)/P-18:1(11Z)); PC(22:6(4Z,7Z,10Z,13Z,16Z,19Z)/P-18:1(9Z)); PC(24:0/14:0); PC(24:0/14:1(9Z)); PC(24:0/15:0); PC(24:0/16:0); PC(24:0/16:1(9Z)); PC(24:0/18:0); PC(24:0/18:1(11Z)); PC(24:0/18:1(9Z)); PC(24:0/18:2(9Z,12Z)); PC(24:0/18:3(6Z,9Z,12Z)); PC(24:0/18:3(9Z,12Z,15Z)); PC(24:0/18:4(6Z,9Z,12Z,15Z)); PC(24:0/20:0); PC(24:0/20:1(11Z)); PC(24:0/20:2(11Z,14Z)); PC(24:0/20:3(5Z,8Z,11Z)); PC(24:0/20:3(8Z,11Z,14Z)); PC(24:0/20:4(5Z,8Z,11Z,14Z)); PC(24:0/20:4(8Z,11Z,14Z,17Z)); PC(24:0/20:5(5Z,8Z,11Z,14Z,17Z)); PC(24:0/22:0); PC(24:0/22:1(13Z)); PC(24:0/22:2(13Z,16Z)); PC(24:0/22:4(7Z,10Z,13Z,16Z)); PC(24:0/22:5(4Z,7Z,10Z,13Z,16Z)); PC(24:0/22:5(7Z,10Z,13Z,16Z,19Z)); PC(24:0/22:6(4Z,7Z,10Z,13Z,16Z,19Z)); PC(24:0/24:0); PC(24:0/24:1(15Z)); PC(24:0/P-16:0); PC(24:0/P-18:0); PC(24:0/P-18:1(11Z)); PC(24:0/P-18:1(9Z)); PC(24:1(15Z)/14:0); PC(24:1(15Z)/14:1(9Z)); PC(24:1(15Z)/15:0); PC(24:1(15Z)/16:0); PC(24:1(15Z)/16:1(9Z)); PC(24:1(15Z)/18:0); PC(24:1(15Z)/18:1(11Z)); PC(24:1(15Z)/18:1(9Z)); PC(24:1(15Z)/18:2(9Z,12Z)); PC(24:1(15Z)/18:3(6Z,9Z,12Z)); PC(24:1(15Z)/18:3(9Z,12Z,15Z)); PC(24:1(15Z)/18:4(6Z,9Z,12Z,15Z)); PC(24:1(15Z)/20:0); PC(24:1(15Z)/20:1(11Z)); PC(24:1(15Z)/20:2(11Z,14Z)); PC(24:1(15Z)/20:3(5Z,8Z,11Z)); PC(24:1(15Z)/20:3(8Z,11Z,14Z)); PC(24:1(15Z)/20:4(5Z,8Z,11Z,14Z)); PC(24:1(15Z)/20:4(8Z,11Z,14Z,17Z)); PC(24:1(15Z)/20:5(5Z,8Z,11Z,14Z,17Z)); PC(24:1(15Z)/22:0); PC(24:1(15Z)/22:1(13Z)); PC(24:1(15Z)/22:2(13Z,16Z)); PC(24:1(15Z)/22:4(7Z,10Z,13Z,16Z)); PC(24:1(15Z)/22:5(4Z,7Z,10Z,13Z,16Z)); PC(24:1(15Z)/22:5(7Z,10Z,13Z,16Z,19Z)); PC(24:1(15Z)/22:6(4Z,7Z,10Z,13Z,16Z,19Z)); PC(24:1(15Z)/24:0); PC(24:1(15Z)/24:1(15Z)); PC(24:1(15Z)/P-16:0); PC(24:1(15Z)/P-18:0); PC(24:1(15Z)/P-18:1(11Z)); PC(24:1(15Z)/P-18:1(9Z)); Citicoline; Magnesium; Manganese; Argininosuccinic acid (PMID 8382048); PC(20:3(8Z,11Z,14Z)/20:1(11Z)); PC(22:1(13Z)/18:1(11Z)); PC(P-16:0/14:0); PC(P-16:0/14:1(9Z)); PC(P-16:0/15:0); PC(P-16:0/16:0); PC(P-16:0/16:1(9Z)); PC(P-16:0/18:0); PC(P-16:0/18:1(11Z)); PC(P-16:0/18:1(9Z)); PC(P-16:0/18:2(9Z,12Z)); PC(P-16:0/18:3(6Z,9Z,12Z)); PC(P-16:0/18:3(9Z,12Z,15Z)); PC(P-16:0/18:4(6Z,9Z,12Z,15Z)); PC(P-16:0/20:0); PC(P-16:0/20:1(11Z)); PC(P-16:0/20:2(11Z,14Z)); PC(P-16:0/20:3(5Z,8Z,11Z)); PC(P-16:0/20:3(8Z,11Z,14Z)); PC(P-16:0/20:4(5Z,8Z,11Z,14Z)); PC(P-16:0/20:4(8Z,11Z,14Z,17Z)); PC(P-16:0/20:5(5Z,8Z,11Z,14Z,17Z)); PC(P-16:0/22:0); PC(P-16:0/22:1(13Z)); PC(P-16:0/22:2(13Z,16Z)); PC(P-16:0/22:4(7Z,10Z,13Z,16Z)); PC(P-16:0/22:5(4Z,7Z,10Z,13Z,16Z)); PC(P-16:0/22:5(7Z,10Z,13Z,16Z,19Z)); PC(P-16:0/22:6(4Z,7Z,10Z,13Z,16Z,19Z)); PC(P-16:0/24:0); PC(P-16:0/24:1(15Z)); PC(P-16:0/P-16:0); PC(P-16:0/P-18:1(11Z)); PC(P-16:0/P-18:1(9Z)); PC(P-18:0/14:0); PC(P-18:0/14:1(9Z)); PC(P-18:0/15:0); PC(P-18:0/16:0); PC(P-18:0/16:1(9Z)); PC(P-18:0/18:0); PC(P-18:0/18:1(11Z)); PC(P-18:0/18:1(9Z)); PC(P-18:0/18:2(9Z,12Z)); PC(P-18:0/18:3(6Z,9Z,12Z)); PC(P-18:0/18:3(9Z,12Z,15Z)); PC(P-18:0/18:4(6Z,9Z,12Z,15Z)); PC(P-18:0/20:0); PC(P-18:0/20:1(11Z)); PC(P-18:0/20:2(11Z,14Z)); PC(P-18:0/20:3(5Z,8Z,11Z)); PC(P-18:0/20:3(8Z,11Z,14Z)); PC(P-18:0/20:4(5Z,8Z,11Z,14Z)); PC(P-18:0/20:4(8Z,11Z,14Z,17Z)); PC(P-18:0/20:5(5Z,8Z,11Z,14Z,17Z)); PC(P-18:0/22:0); PC(P-18:0/22:1(13Z)); PC(P-18:0/22:2(13Z,16Z)); PC(P-18:0/22:4(7Z,10Z,13Z,16Z)); PC(P-18:0/22:5(4Z,7Z,10Z,13Z,16Z)); PC(P-18:0/22:5(7Z,10Z,13Z,16Z,19Z)); PC(P-18:0/22:6(4Z,7Z,10Z,13Z,16Z,19Z)); PC(P-18:0/24:0); PC(P-18:0/24:1(15Z)); PC(P-18:0/P-18:1(11Z)); PC(P-18:0/P-18:1(9Z)); PC(P-18:1(11Z)/14:0); PC(P-18:1(11Z)/14:1(9Z)); PC(P-18:1(11Z)/15:0); PC(P-18:1(11Z)/16:0); PC(P-18:1(11Z)/16:1(9Z)); PC(P-18:1(11Z)/18:0); PC(P-18:1(11Z)/18:1(11Z)); PC(P-18:1(11Z)/18:1(9Z)); PC(P-18:1(11Z)/18:2(9Z,12Z)); PC(P-18:1(11Z)/18:3(6Z,9Z,12Z)); PC(P-18:1(11Z)/18:3(9Z,12Z,15Z)); PC(P-18:1(11Z)/18:4(6Z,9Z,12Z,15Z)); PC(P-18:1(11Z)/20:0); PC(P-18:1(11Z)/20:1(11Z)); PC(P-18:1(11Z)/20:2(11Z,14Z)); PC(P-18:1(11Z)/20:3(5Z,8Z,11Z)); PC(P-18:1(11Z)/20:3(8Z,11Z,14Z)); PC(P-18:1(11Z)/20:4(5Z,8Z,11Z,14Z)); PC(P-18:1(11Z)/20:4(8Z,11Z,14Z,17Z)); PC(P-18:1(11Z)/20:5(5Z,8Z,11Z,14Z,17Z)); PC(P-18:1(11Z)/22:0); PC(P-18:1(11Z)/22:1(13Z)); PC(P-18:1(11Z)/22:2(13Z,16Z)); PC(P-18:1(11Z)/22:4(7Z,10Z,13Z,16Z)); PC(P-18:1(11Z)/22:5(4Z,7Z,10Z,13Z,16Z)); PC(P-18:1(11Z)/22:5(7Z,10Z,13Z,16Z,19Z)); PC(P-18:1(11Z)/22:6(4Z,7Z,10Z,13Z,16Z,19Z)); PC(P-18:1(11Z)/24:0); PC(P-18:1(11Z)/24:1(15Z)); PC(P-18:1(11Z)/P-16:0); PC(P-18:1(11Z)/P-18:0); PC(P-18:1(11Z)/P-18:1(11Z)); PC(P-18:1(11Z)/P-18:1(9Z)); PC(P-18:1(9Z)/14:0); PC(P-18:1(9Z)/14:1(9Z)); PC(P-18:1(9Z)/15:0); PC(P-18:1(9Z)/16:0); PC(P-18:1(9Z)/16:1(9Z)); PC(P-18:1(9Z)/18:0); PC(P-18:1(9Z)/18:1(11Z)); PC(P-18:1(9Z)/18:1(9Z)); PC(P-18:1(9Z)/18:2(9Z,12Z)); PC(P-18:1(9Z)/18:3(6Z,9Z,12Z)); PC(P-18:1(9Z)/18:3(9Z,12Z,15Z)); PC(P-18:1(9Z)/18:4(6Z,9Z,12Z,15Z)); PC(P-18:1(9Z)/20:0); PC(P-18:1(9Z)/20:1(11Z)); PC(P-18:1(9Z)/20:2(11Z,14Z)); PC(P-18:1(9Z)/20:3(5Z,8Z,11Z)); PC(P-18:1(9Z)/20:3(8Z,11Z,14Z)); PC(P-18:1(9Z)/20:4(5Z,8Z,11Z,14Z)); PC(P-18:1(9Z)/20:4(8Z,11Z,14Z,17Z)); PC(P-18:1(9Z)/20:5(5Z,8Z,11Z,14Z,17Z)); PC(P-18:1(9Z)/22:0); PC(P-18:1(9Z)/22:1(13Z)); PC(P-18:1(9Z)/22:2(13Z,16Z)); PC(P-18:1(9Z)/22:4(7Z,10Z,13Z,16Z)); PC(P-18:1(9Z)/22:5(4Z,7Z,10Z,13Z,16Z)); PC(P-18:1(9Z)/22:5(7Z,10Z,13Z,16Z,19Z)); PC(P-18:1(9Z)/22:6(4Z,7Z,10Z,13Z,16Z,19Z)); PC(P-18:1(9Z)/24:0); PC(P-18:1(9Z)/24:1(15Z)); PC(P-18:1(9Z)/P-16:0); PC(P-18:1(9Z)/P-18:0); PC(P-18:1(9Z)/P-18:1(11Z)); PC(P-18:1(9Z)/P-18:1(9Z)); DG(O-16:0/18:0/0:0) (PMID 12486725); PC(O-16:0/18:2(9Z,12Z)) (PMID 12486725); DG(O-18:0/2:0/0:0); PC(18:1(9Z)e/2:0); PC(O-14:0/16:0); PC(O-14:0/16:1(9Z)); PC(O-16:0/14:1(9Z)); PC(O-16:0/16:1(9Z)); PC(O-16:0/18:0); PC(O-16:0/20:0); PC(O-16:0/20:4(8Z,11Z,14Z,17Z)); PC(O-16:0/22:0); PC(O-16:0/22:6(4Z,7Z,10Z,13Z,16Z,19Z)); PC(O-16:1(9Z)/14:1(9Z)); PC(O-16:1(9Z)/16:1(9Z)); PC(O-16:1(9Z)/18:0); PC(O-16:1(9Z)/18:2(9Z,12Z)); PC(O-16:1(9Z)/20:0); PC(O-16:1(9Z)/20:4(8Z,11Z,14Z,17Z)); PC(O-16:1(9Z)/22:0); PC(O-18:0/18:0); PC(O-18:0/18:2(9Z,12Z)); PC(O-18:0/20:0); PC(O-18:0/20:4(8Z,11Z,14Z,17Z)); PC(O-18:0/22:0); PC(O-18:0/22:6(4Z,7Z,10Z,13Z,16Z,19Z)); PC(O-18:0/24:0); PC(O-18:1(11Z)/16:0); PC(O-18:1(11Z)/18:2(9Z,12Z)); PC(O-18:1(9Z)/16:0); PC(O-18:1(9Z)/18:0); PC(O-18:1(9Z)/18:1(11Z)); PC(O-18:1(9Z)/18:2(9Z,12Z)); PC(O-18:1(9Z)/20:0); PC(O-18:1(9Z)/20:1(11Z)); PC(O-18:1(9Z)/20:4(8Z,11Z,14Z,17Z)); PC(O-18:1(9Z)/22:0); PC(O-18:1(9Z)/24:0); PC(O-18:2(9Z,12Z)/18:2(9Z,12Z)); PC(O-18:2(9Z,12Z)/20:0); PC(O-18:2(9Z,12Z)/22:0); PC(O-18:2(9Z,12Z)/24:0); PC(O-20:0/18:3(6Z,9Z,12Z)); PC(O-20:0/18:3(9Z,12Z,15Z)); PC(O-20:0/20:0); PC(O-20:0/20:4(8Z,11Z,14Z,17Z)); PC(O-20:0/22:0); PC(O-20:1(11Z)/20:4(8Z,11Z,14Z,17Z)); PC(O-22:0/18:3(6Z,9Z,12Z)); PC(O-22:0/18:3(9Z,12Z,15Z)); PC(O-22:0/20:1(11Z)); PC(O-22:0/20:4(8Z,11Z,14Z,17Z)); PC(O-22:0/22:3(10Z,13Z,16Z)); PC(O-22:0/22:6(4Z,7Z,10Z,13Z,16Z,19Z)); PC(O-22:1(13Z)/20:4(8Z,11Z,14Z,17Z)); PC(O-22:1(13Z)/22:2(13Z,16Z)); PC(O-22:1(13Z)/22:3(10Z,13Z,16Z)); PC(O-22:2(13Z,16Z)/20:2(11Z,14Z)); PC(O-22:2(13Z,16Z)/22:2(13Z,16Z)); PC(O-22:2(13Z,16Z)/22:3(10Z,13Z,16Z)); PC(O-22:3(10Z,13Z,16Z)/22:3(10Z,13Z,16Z)); PC(O-24:0/18:3(6Z,9Z,12Z)); PC(O-24:0/18:3(9Z,12Z,15Z)); PC(O-24:0/20:4(8Z,11Z,14Z,17Z)); Cytidine monophosphate; DG(14:0/0:0/14:0); DG(14:0/0:0/15:0); DG(14:0/0:0/16:0); DG(14:0/0:0/18:0); DG(14:0/0:0/20:0); DG(14:0/0:0/22:0); DG(14:0/0:0/24:0); DG(14:0/0:0/14:1n5); DG(14:0/0:0/16:1n7); DG(14:0/0:0/18:1n7); DG(14:0/0:0/18:1n9); DG(14:0/0:0/20:1n9); DG(14:0/0:0/20:3n9); DG(14:0/0:0/22:1n9); DG(14:0/0:0/24:1n9); DG(14:0/0:0/18:2n6); DG(14:0/0:0/18:3n6); DG(14:0/0:0/20:2n6); DG(14:0/0:0/20:3n6); DG(14:0/0:0/20:4n6); DG(14:0/0:0/22:2n6); DG(14:0/0:0/22:4n6); DG(14:0/0:0/22:5n6); DG(14:0/0:0/18:3n3); DG(14:0/0:0/18:4n3); DG(14:0/0:0/20:4n3); DG(14:0/0:0/20:5n3); DG(14:0/0:0/22:5n3); DG(14:0/0:0/22:6n3); DG(15:0/0:0/15:0); DG(15:0/0:0/16:0); DG(15:0/0:0/18:0); DG(15:0/0:0/20:0); DG(15:0/0:0/22:0); DG(15:0/0:0/24:0); DG(15:0/0:0/14:1n5); DG(15:0/0:0/16:1n7); DG(15:0/0:0/18:1n7); DG(15:0/0:0/18:1n9); DG(15:0/0:0/20:1n9); DG(15:0/0:0/20:3n9); DG(15:0/0:0/22:1n9); DG(15:0/0:0/24:1n9); DG(15:0/0:0/18:2n6); DG(15:0/0:0/18:3n6); DG(15:0/0:0/20:2n6); DG(15:0/0:0/20:3n6); DG(15:0/0:0/20:4n6); DG(15:0/0:0/22:2n6); DG(15:0/0:0/22:4n6); DG(15:0/0:0/22:5n6); DG(15:0/0:0/18:3n3); DG(15:0/0:0/18:4n3); DG(15:0/0:0/20:4n3); DG(15:0/0:0/20:5n3); DG(15:0/0:0/22:5n3); DG(15:0/0:0/22:6n3); DG(16:0/0:0/18:0); DG(16:0/0:0/20:0); DG(16:0/0:0/22:0); DG(16:0/0:0/24:0); DG(16:0/0:0/14:1n5); DG(16:0/0:0/16:1n7); DG(16:0/0:0/18:1n7); DG(16:0/0:0/18:1n9); DG(16:0/0:0/20:1n9); DG(16:0/0:0/20:3n9); DG(16:0/0:0/22:1n9); DG(16:0/0:0/24:1n9); DG(16:0/0:0/18:2n6); DG(16:0/0:0/18:3n6); DG(16:0/0:0/20:2n6); DG(16:0/0:0/20:3n6); DG(16:0/0:0/20:4n6); DG(16:0/0:0/22:2n6); DG(16:0/0:0/22:4n6); DG(16:0/0:0/22:5n6); DG(16:0/0:0/18:3n3); DG(16:0/0:0/18:4n3); DG(16:0/0:0/20:4n3); DG(16:0/0:0/20:5n3); DG(16:0/0:0/22:5n3); DG(16:0/0:0/22:6n3); DG(18:0/0:0/18:0); DG(18:0/0:0/20:0); DG(18:0/0:0/22:0); DG(18:0/0:0/24:0); DG(18:0/0:0/14:1n5); DG(18:0/0:0/16:1n7); DG(18:0/0:0/18:1n7); DG(18:0/0:0/18:1n9); DG(18:0/0:0/20:1n9); DG(18:0/0:0/20:3n9); DG(18:0/0:0/22:1n9); DG(18:0/0:0/24:1n9); DG(18:0/0:0/18:2n6); DG(18:0/0:0/18:3n6); DG(18:0/0:0/20:2n6); DG(18:0/0:0/20:3n6); DG(18:0/0:0/20:4n6); DG(18:0/0:0/22:2n6); DG(18:0/0:0/22:4n6); DG(18:0/0:0/22:5n6); DG(18:0/0:0/18:3n3); DG(18:0/0:0/18:4n3); DG(18:0/0:0/20:4n3); DG(18:0/0:0/20:5n3); DG(18:0/0:0/22:5n3); DG(18:0/0:0/22:6n3); DG(20:0/0:0/20:0); DG(20:0/0:0/22:0); DG(20:0/0:0/24:0); DG(20:0/0:0/14:1n5); DG(20:0/0:0/16:1n7); DG(20:0/0:0/18:1n7); DG(20:0/0:0/18:1n9); DG(20:0/0:0/20:1n9); DG(20:0/0:0/20:3n9); DG(20:0/0:0/22:1n9); DG(20:0/0:0/24:1n9); DG(20:0/0:0/18:2n6); DG(20:0/0:0/18:3n6); DG(20:0/0:0/20:2n6); DG(20:0/0:0/20:3n6)